# Cardiolipin Biosynthesis CL(12:0/21:0/21:0/24:0) (SMP0191546)

Organism: Homo sapiens
Category: Metabolite Pathway / Metabolic

## Description
Cardiolipin (CL) is an important component of the inner mitochondrial membrane where it constitutes about 20% of the total lipid composition. It is essential for the optimal function of numerous enzymes that are involved in mitochondrial energy metabolism (Wikipedia). Cardiolipin biosynthesis occurs mainly in the mitochondria, but there also exists an alternative synthesis route for CDP-diacylglycerol that takes place in the endoplasmic reticulum. This second route may supplement this pathway. All membrane-localized enzymes are coloured dark green in the image. First, dihydroxyacetone phosphate (or glycerone phosphate) from glycolysis is used by the cytosolic enzyme glycerol-3-phosphate dehydrogenase [NAD(+)] to synthesize sn-glycerol 3-phosphate. Second, the mitochondrial outer membrane enzyme glycerol-3-phosphate acyltransferase esterifies an acyl-group to the sn-1 position of sn-glycerol 3-phosphate to form 1-acyl-sn-glycerol 3-phosphate (lysophosphatidic acid or LPA). Third, the enzyme 1-acyl-sn-glycerol-3-phosphate acyltransferase converts LPA into phosphatidic acid (PA or 1,2-diacyl-sn-glycerol 3-phosphate) by esterifying an acyl-group to the sn-2 position of the glycerol backbone. PA is then transferred to the inner mitochondrial membrane to continue cardiolipin synthesis. Fourth, magnesium-dependent phosphatidate cytidylyltransferase catalyzes the conversion of PA into CDP-diacylglycerol. Fifth, CDP-diacylglycerol--glycerol-3-phosphate 3-phosphatidyltransferase synthesizes phosphatidylglycerophosphate (PGP). Sixth, phosphatidylglycerophosphatase and protein-tyrosine phosphatase dephosphorylates PGP to form phosphatidylglycerol (PG). Last, cardiolipin synthase catalyzes the synthesis of cardiolipin by transferring a phosphatidyl group from a second CDP-diacylglycerol to PG. It requires a divalent metal cation cofactor.

## References
PMID 16678169, PMID 21173190, PMID 22409430, PMID 18238778, PMID 16460752, PMID 24549054, PMID 7772607, PMID 14702039, PMID 17974005